# Microbial metabolism in diverse environments - Chlorobaculum tepidum
KEGG pathway cte01120
Organism: Chlorobaculum tepidum (Prokaryotes > Bacteria > Chlorobiota > Chlorobaculum)
The steps and any description are KEGG's general ones. This genome's genes are matched to them by orthology.
Class: Pathway map

[Reductive citrate cycle (Arnon-Buchanan cycle) (module M00173, complete in this genome)]
Step 1: Acetyl-CoA <=> Pyruvate. 2 Reduced ferredoxin + Acetyl-CoA + CO2 + 2 H+ <=> 2 Oxidized ferredoxin + Pyruvate + CoA (R01196, EC 1.2.7.1, 1.2.7.11). Catalysed by 2-oxoglutarate/2-oxoacid ferredoxin oxidoreductase subunit alpha: CT0163; 2-oxoglutarate/2-oxoacid ferredoxin oxidoreductase subunit beta: CT0162; pyruvate-ferredoxin/flavodoxin oxidoreductase: nifJ (CT1628). Alternatively: Pyruvate + CoA + Oxidized flavodoxin <=> Acetyl-CoA + CO2 + Reduced flavodoxin (R10866, EC 1.2.8.1). Catalysed by pyruvate-ferredoxin/flavodoxin oxidoreductase: nifJ.
Step 2: Pyruvate <=> Phosphoenolpyruvate. ATP + Pyruvate + Orthophosphate <=> AMP + Phosphoenolpyruvate + Diphosphate (R00206, EC 2.7.9.1). Catalysed by pyruvate, orthophosphate dikinase: ppd (CT1682).
Step 3: Phosphoenolpyruvate <=> Oxaloacetate. Orthophosphate + Oxaloacetate <=> H2O + Phosphoenolpyruvate + CO2 (R00345, EC 4.1.1.31). Catalysed by phosphoenolpyruvate carboxylase: ppc (CT1640).
- Alternative to steps 2-3: Pyruvate <=> Oxaloacetate. ATP + Pyruvate + HCO3- <=> ADP + Orthophosphate + Oxaloacetate (R00344, EC 6.4.1.1). Catalysed by pyruvate carboxylase subunit B: oadA (CT0834).
Step 4: Oxaloacetate <=> (S)-Malate. (S)-Malate + NAD+ <=> Oxaloacetate + NADH + H+ (R00342, EC 1.1.1.37). Catalysed by malate dehydrogenase: mdh (CT1507).
Step 5: (S)-Malate <=> Fumarate. (S)-Malate <=> Fumarate + H2O (R01082, EC 4.2.1.2). Catalysed by fumarate hydratase, class I: fumA (CT0833).
Step 6: Fumarate <=> Succinate. Quinone + Succinate <=> Hydroquinone + Fumarate (R02164, EC 1.3.5.1). Catalysed by succinate dehydrogenase flavoprotein subunit: CT2042, sdhA (CT2267); succinate dehydrogenase iron-sulfur subunit: CT2041, sdhB (CT2266); succinate dehydrogenase cytochrome b subunit: CT2040, CT2268.
Step 7: Succinate <=> Succinyl-CoA. ATP + Succinate + CoA <=> ADP + Orthophosphate + Succinyl-CoA (R00405, EC 6.2.1.5). Catalysed by succinyl-CoA synthetase alpha subunit: sucD (CT0269); succinyl-CoA synthetase beta subunit: sucC (CT0380).
Step 8: Succinyl-CoA <=> 2-Oxoglutarate. 2 Reduced ferredoxin + Succinyl-CoA + CO2 + 2 H+ <=> 2 Oxidized ferredoxin + 2-Oxoglutarate + CoA (R01197, EC 1.2.7.11, 1.2.7.3). Catalysed by 2-oxoglutarate/2-oxoacid ferredoxin oxidoreductase subunit alpha: CT0163; 2-oxoglutarate/2-oxoacid ferredoxin oxidoreductase subunit beta: CT0162.
Step 9: 2-Oxoglutarate <=> Isocitrate. Isocitrate + NADP+ <=> 2-Oxoglutarate + CO2 + NADPH + H+ (R00267, EC 1.1.1.42). Catalysed by isocitrate dehydrogenase: icd (CT0351).
Step 10: Isocitrate <=> cis-Aconitate. Isocitrate <=> cis-Aconitate + H2O (R01900, EC 4.2.1.3). Catalysed by aconitate hydratase 2 / 2-methylisocitrate dehydratase: acn (CT0543).
Step 11: cis-Aconitate <=> Citrate. Citrate <=> cis-Aconitate + H2O (R01325, EC 4.2.1.3). Catalysed by aconitate hydratase 2 / 2-methylisocitrate dehydratase: acn.
Step 12: Citrate <=> (3S)-Citryl-CoA. Reaction R01322. No gene is listed for this step.
Step 13: (3S)-Citryl-CoA <=> Oxaloacetate + Acetyl-CoA. Reaction R00354. No gene is listed for this step.
- Alternative to steps 12-13: Citrate <=> Acetyl-CoA. ATP + Citrate + CoA <=> ADP + Orthophosphate + Acetyl-CoA + Oxaloacetate (R00352, EC 2.3.3.8). Catalysed by ATP-citrate lyase alpha-subunit: CT1088; ATP-citrate lyase beta-subunit: CT1089.

[Pentose phosphate pathway (Pentose phosphate cycle) (module M00004, complete in this genome)]
Step 1: beta-D-Glucose 6-phosphate <=> D-Glucono-1,5-lactone 6-phosphate. beta-D-Glucose 6-phosphate + NADP+ <=> D-Glucono-1,5-lactone 6-phosphate + NADPH + H+ (R02736, EC 1.1.1.363, 1.1.1.49). Catalysed by glucose-6-phosphate 1-dehydrogenase: zwf (CT1873). Alternatively: beta-D-Glucose 6-phosphate + NAD+ <=> D-Glucono-1,5-lactone 6-phosphate + NADH + H+ (R10907, EC 1.1.1.363). Catalysed by glucose-6-phosphate 1-dehydrogenase: zwf.
Step 2: D-Glucono-1,5-lactone 6-phosphate <=> 6-Phospho-D-gluconate. D-Glucono-1,5-lactone 6-phosphate + H2O <=> 6-Phospho-D-gluconate (R02035, EC 3.1.1.31). Catalysed by 6-phosphogluconolactonase: CT1871.
Step 3: 6-Phospho-D-gluconate <=> D-Ribulose 5-phosphate. 6-Phospho-D-gluconate + NADP+ <=> D-Ribulose 5-phosphate + CO2 + NADPH + H+ (R01528, EC 1.1.1.44). Catalysed by 6-phosphogluconate dehydrogenase: CT1874. Alternatively: 6-Phospho-D-gluconate + NAD+ <=> D-Ribulose 5-phosphate + CO2 + NADH + H+ (R10221, EC 1.1.1.343). Catalysed by 6-phosphogluconate dehydrogenase: CT1874.
Step 4: D-Ribulose 5-phosphate <=> D-Xylulose 5-phosphate (R01529, EC 5.1.3.1). Catalysed by ribulose-phosphate 3-epimerase: rpe (CT1670).
Step 5: From the product of step 3: D-Ribulose 5-phosphate <=> D-Ribose 5-phosphate. D-Ribose 5-phosphate <=> D-Ribulose 5-phosphate (R01056, EC 5.3.1.6). Catalysed by ribose 5-phosphate isomerase B: rpiB (CT1050).
Step 6: D-Ribose 5-phosphate + D-Xylulose 5-phosphate <=> Sedoheptulose 7-phosphate + D-Glyceraldehyde 3-phosphate. Sedoheptulose 7-phosphate + D-Glyceraldehyde 3-phosphate <=> D-Ribose 5-phosphate + D-Xylulose 5-phosphate (R01641, EC 2.2.1.1). Catalysed by transketolase: CT0804, CT0963, tkt (CT1870).
Step 7: Sedoheptulose 7-phosphate + D-Glyceraldehyde 3-phosphate <=> D-Erythrose 4-phosphate + D-Fructose 6-phosphate (R08575, EC 2.2.1.2). Catalysed by transaldolase: tal (CT0010).
Step 8: D-Erythrose 4-phosphate + D-Xylulose 5-phosphate <=> D-Fructose 6-phosphate + D-Glyceraldehyde 3-phosphate. D-Fructose 6-phosphate + D-Glyceraldehyde 3-phosphate <=> D-Erythrose 4-phosphate + D-Xylulose 5-phosphate (R01067, EC 2.2.1.1). Catalysed by transketolase: CT0804, CT0963, tkt.
Step 9: D-Fructose 6-phosphate <=> alpha-D-Glucose 6-phosphate. alpha-D-Glucose 6-phosphate <=> D-Fructose 6-phosphate (R13199, EC 5.3.1.9). Catalysed by glucose-6-phosphate isomerase: pgi (CT0988).
Step 10: alpha-D-Glucose 6-phosphate <=> beta-D-Glucose 6-phosphate (R02739, EC 5.3.1.9). Catalysed by glucose-6-phosphate isomerase: pgi.

[Dissimilatory sulfate reduction, sulfate => H2S (module M00596, complete in this genome)]
Step 1: Sulfate <=> Adenylyl sulfate. ATP + Sulfate <=> Diphosphate + Adenylyl sulfate (R00529, EC 2.7.7.4). Catalysed by sulfate adenylyltransferase: sat (CT0862).
Step 2: Adenylyl sulfate <=> Sulfite. AMP + Sulfite + FAD <=> Adenylyl sulfate + FADH2 (R08553, EC 1.8.99.2). Catalysed by adenylylsulfate reductase, subunit A: apsA (CT0865); adenylylsulfate reductase, subunit B: aspB (CT0864).
Step 3: Sulfite <=> Protein-trisulfide. Protein-trisulfide + NAD+ + 3 H2O <=> Protein dithiol + Sulfite + NADH + H+ (R00861, EC 1.8.1.22). Catalysed by dissimilatory sulfite reductase alpha subunit: dsrA-1 (CT0852), dsrA-2 (CT2249); dissimilatory sulfite reductase beta subunit: dsrB-1 (CT0853); dissimilatory sulfite reductase flavoprotein subunit: CT0854, CT2247.
Step 4: Protein-trisulfide <=> Hydrogen sulfide. Hydrogen sulfide + Protein dithiol + 2 p-Benzoquinone <=> Protein-trisulfide + 2 Hydroquinone (R13227, EC 1.8.5.10). Catalysed by [DsrC]-trisulfide reductase subunit M: dsrM (CT2244); [DsrC]-trisulfide reductase subunit K: dsrK (CT2243); [DsrC]-trisulfide reductase subunit O: CT2241; [DsrC]-trisulfide reductase subunit P: CT2240.

[Reductive pentose phosphate cycle (Calvin cycle) (module M00165, partly present)]
Step 1: CO2 + D-Ribulose 1,5-bisphosphate <=> 3-Phospho-D-glycerate. D-Ribulose 1,5-bisphosphate + CO2 + H2O <=> 2 3-Phospho-D-glycerate (R00024, EC 4.1.1.39). Catalysed by ribulose-bisphosphate carboxylase large chain: rbcL (CT1772).
Step 2: 3-Phospho-D-glycerate <=> 3-Phospho-D-glyceroyl phosphate. ATP + 3-Phospho-D-glycerate <=> ADP + 3-Phospho-D-glyceroyl phosphate (R01512, EC 2.7.2.3). Catalysed by phosphoglycerate kinase: pgk (CT2222).
Step 3: 3-Phospho-D-glyceroyl phosphate <=> D-Glyceraldehyde 3-phosphate. D-Glyceraldehyde 3-phosphate + Orthophosphate + NAD+ <=> 3-Phospho-D-glyceroyl phosphate + NADH + H+ (R01061, EC 1.2.1.12). Catalysed by glyceraldehyde 3-phosphate dehydrogenase (phosphorylating): gapA (CT1480).
Step 4: D-Glyceraldehyde 3-phosphate <=> Glycerone phosphate (R01015, EC 5.3.1.1). Catalysed by triosephosphate isomerase (TIM): tpiA (CT1444).
Step 5: D-Glyceraldehyde 3-phosphate + Glycerone phosphate <=> D-Fructose 1,6-bisphosphate. D-Fructose 1,6-bisphosphate <=> Glycerone phosphate + D-Glyceraldehyde 3-phosphate (R01068, EC 4.1.2.13). Catalysed by fructose-bisphosphate aldolase, class II: fbaA (CT1053).
Step 6: D-Fructose 1,6-bisphosphate <=> D-Fructose 6-phosphate. D-Fructose 1,6-bisphosphate + H2O <=> D-Fructose 6-phosphate + Orthophosphate (R00762, EC 3.1.3.11). Catalysed by fructose-1,6-bisphosphatase I: fbp (CT0358).
Step 7: D-Fructose 6-phosphate + D-Glyceraldehyde 3-phosphate <=> D-Erythrose 4-phosphate + D-Xylulose 5-phosphate. Reaction R01067 (CT0804, CT0963, tkt), as in step 8 of module M00004.
Step 8: D-Erythrose 4-phosphate + Glycerone phosphate <=> Sedoheptulose 1,7-bisphosphate. Sedoheptulose 1,7-bisphosphate <=> Glycerone phosphate + D-Erythrose 4-phosphate (R01829, EC 4.1.2.13). Catalysed by fructose-bisphosphate aldolase, class II: fbaA.
Step 9: From the product of step 7: D-Erythrose 4-phosphate + D-Fructose 6-phosphate <=> Sedoheptulose 7-phosphate + D-Glyceraldehyde 3-phosphate. Reaction R08575 (tal), as in step 7 of module M00004.
Step 10: From the product of step 8: Sedoheptulose 1,7-bisphosphate <=> Sedoheptulose 7-phosphate. Reaction R01845. No gene is listed for this step.
Step 11: Sedoheptulose 7-phosphate + D-Glyceraldehyde 3-phosphate <=> D-Ribose 5-phosphate + D-Xylulose 5-phosphate. Reaction R01641 (CT0804, CT0963, tkt), as in step 6 of module M00004.
Step 12: D-Ribose 5-phosphate <=> D-Ribulose 5-phosphate. Reaction R01056 (rpiB), as in step 5 of module M00004.
Step 13: From the product of step 11: D-Xylulose 5-phosphate <=> D-Ribulose 5-phosphate. Reaction R01529 (rpe), as in step 4 of module M00004.
Step 14: D-Ribulose 5-phosphate <=> D-Ribulose 1,5-bisphosphate. Reaction R01523. No gene is listed for this step.

[Further reactions]
- Acetyl-CoA <=> Malonyl-CoA. ATP + Acetyl-CoA + HCO3- <=> ADP + Orthophosphate + Malonyl-CoA (R00742, EC 6.4.1.2). Catalysed by acetyl-CoA carboxylase, biotin carboxylase subunit: accC (CT0157); acetyl-CoA carboxylase carboxyl transferase subunit alpha: accA (CT0161); acetyl-CoA carboxylase carboxyl transferase subunit beta: accD (CT1555); acetyl-CoA carboxylase biotin carboxyl carrier protein: accB (CT0158).
- (R)-Methylmalonyl-CoA <=> Succinyl-CoA (R00833, EC 5.4.99.2). Catalysed by methylmalonyl-CoA mutase, C-terminal domain: CT0799.
- Oxaloacetate + Acetyl-CoA <=> Citrate. Citrate + CoA <=> Acetyl-CoA + H2O + Oxaloacetate (R00351, EC 2.3.3.1). Catalysed by citrate synthase: gltA (CT1834).
- Isocitrate <=> Oxalosuccinate. Isocitrate + NADP+ <=> Oxalosuccinate + NADPH + H+ (R01899, EC 1.1.1.42). Catalysed by isocitrate dehydrogenase: icd.
- Oxalosuccinate <=> 2-Oxoglutarate. Oxalosuccinate <=> 2-Oxoglutarate + CO2 (R00268, EC 1.1.1.42). Catalysed by isocitrate dehydrogenase: icd.
- 2-Oxoglutarate <=> L-Glutamate. L-Glutamate + NADP+ + H2O <=> 2-Oxoglutarate + Ammonia + NADPH + H+ (R00248, EC 1.4.1.13, 1.4.1.3). Catalysed by glutamate dehydrogenase (NAD(P)+): gdhA (CT2023); glutamate synthase (NADPH) large chain: gltB (CT0401); glutamate synthase (NADPH) small chain: CT0282, gltD (CT0402), gltD-1 (CT0473).
- 5-Oxopentanoate <=> Glutarate. 5-Oxopentanoate + NAD+ + H2O <=> Glutarate + NADH + H+ (R02401, EC 1.2.1.20). Catalysed by succinate-semialdehyde dehydrogenase / glutarate-semialdehyde dehydrogenase: CT1573.
- Glycine <=> L-Serine. 5,10-Methylenetetrahydrofolate + Glycine + H2O <=> Tetrahydrofolate + L-Serine (R00945, EC 2.1.2.1). Catalysed by glycine hydroxymethyltransferase: glyA (CT1590).
- 2-Phospho-D-glycerate <=> Phosphoenolpyruvate. 2-Phospho-D-glycerate <=> Phosphoenolpyruvate + H2O (R00658, EC 4.2.1.11). Catalysed by enolase 1/2/3: eno (CT0145), eno (CT1962).
- Phenylacetic acid <=> Phenylacetyl-CoA. ATP + Phenylacetic acid + CoA <=> AMP + Diphosphate + Phenylacetyl-CoA (R02539, EC 6.2.1.30). Catalysed by phenylacetate-CoA ligase: paaK (CT0112).
- Coenzyme M 7-mercaptoheptanoylthreonine-phosphate heterodisulfide <=> Coenzyme B + Coenzyme M. Coenzyme B + Coenzyme M + 2 Oxidized ferredoxin <=> Coenzyme M 7-mercaptoheptanoylthreonine-phosphate heterodisulfide + 2 Reduced ferredoxin + 2 H+ (R11931, EC 1.8.7.3). Catalysed by heterodisulfide reductase subunit A2: hdrA-2 (CT1246); heterodisulfide reductase subunit B2: CT1245.
- Coenzyme M 7-mercaptoheptanoylthreonine-phosphate heterodisulfide <=> Coenzyme B + Coenzyme M. Coenzyme B + Coenzyme M + 2 Coenzyme F420 + 2 Reduced ferredoxin + 2 H+ <=> Coenzyme M 7-mercaptoheptanoylthreonine-phosphate heterodisulfide + 2 Reduced coenzyme F420 + 2 Oxidized ferredoxin (R11928, EC 1.8.98.4). Catalysed by heterodisulfide reductase subunit A2: hdrA-2; heterodisulfide reductase subunit B2: CT1245.
- Coenzyme M 7-mercaptoheptanoylthreonine-phosphate heterodisulfide <=> Coenzyme B + Coenzyme M. Coenzyme B + Coenzyme M + 2 Reduced ferredoxin + 2 H+ <=> Coenzyme M 7-mercaptoheptanoylthreonine-phosphate heterodisulfide + 2 Oxidized ferredoxin + 2 Hydrogen (R11943, EC 1.8.98.5). Catalysed by heterodisulfide reductase subunit A2: hdrA-2; heterodisulfide reductase subunit B2: CT1245; F420-non-reducing hydrogenase iron-sulfur subunit: mvhD (CT1247).
- Coenzyme M 7-mercaptoheptanoylthreonine-phosphate heterodisulfide <=> Coenzyme B + Coenzyme M. Coenzyme B + Coenzyme M + 2 Reduced ferredoxin + 2 CO2 + 2 H+ <=> Coenzyme M 7-mercaptoheptanoylthreonine-phosphate heterodisulfide + 2 Oxidized ferredoxin + 2 Formate (R11944, EC 1.8.98.6). Catalysed by heterodisulfide reductase subunit A2: hdrA-2; heterodisulfide reductase subunit B2: CT1245; F420-non-reducing hydrogenase iron-sulfur subunit: mvhD.
- Acetate <=> Acetyl phosphate. ATP + Acetate <=> ADP + Acetyl phosphate (R00315, EC 2.7.2.1). Catalysed by acetate kinase: ackA (CT1525).
- Acetate <=> Acetyl-CoA. ATP + Acetate + CoA <=> AMP + Diphosphate + Acetyl-CoA (R00235, EC 6.2.1.1). Catalysed by acetyl-CoA synthetase: acs (CT1652).
- 10-Formyltetrahydrofolate <=> 5,10-Methenyltetrahydrofolate. 5,10-Methenyltetrahydrofolate + H2O <=> 10-Formyltetrahydrofolate + H+ (R01655, EC 3.5.4.9). Catalysed by methylenetetrahydrofolate dehydrogenase (NADP+) / methenyltetrahydrofolate cyclohydrolase: mtd (CT0719).
- 5,10-Methenyltetrahydrofolate <=> 5,10-Methylenetetrahydrofolate. 5,10-Methylenetetrahydrofolate + NADP+ <=> 5,10-Methenyltetrahydrofolate + NADPH (R01220, EC 1.5.1.5). Catalysed by methylenetetrahydrofolate dehydrogenase (NADP+) / methenyltetrahydrofolate cyclohydrolase: mtd.
- 5,10-Methylenetetrahydrofolate <=> 5-Methyltetrahydrofolate. 5-Methyltetrahydrofolate + NAD+ <=> 5,10-Methylenetetrahydrofolate + NADH + H+ (R07168, EC 1.5.1.54). Catalysed by methylenetetrahydrofolate reductase (NADH): metF (CT1368).
- (2R)-3-Sulfolactate <=> 3-Sulfopyruvate. (2R)-3-Sulfolactate + NAD+ <=> 3-Sulfopyruvate + NADH + H+ (R07136, EC 1.1.1.37). Catalysed by malate dehydrogenase: mdh.
- L-Aspartate <=> 4-Phospho-L-aspartate. ATP + L-Aspartate <=> ADP + 4-Phospho-L-aspartate (R00480, EC 2.7.2.4). Catalysed by aspartate kinase: lysC (CT0095); bifunctional aspartokinase / homoserine dehydrogenase 1: thrA (CT2030).
- 4-Phospho-L-aspartate <=> L-Aspartate 4-semialdehyde. L-Aspartate 4-semialdehyde + Orthophosphate + NADP+ <=> 4-Phospho-L-aspartate + NADPH + H+ (R02291, EC 1.2.1.11). Catalysed by aspartate-semialdehyde dehydrogenase: asd (CT1928).
- D-Fructose 6-phosphate <=> D-Fructose 1,6-bisphosphate. ATP + D-Fructose 6-phosphate <=> ADP + D-Fructose 1,6-bisphosphate (R00756, EC 2.7.1.11). Catalysed by 6-phosphofructokinase 1: pfk-1 (CT1603); ATP-dependent phosphofructokinase / diphosphate-dependent phosphofructokinase: pfk-2 (CT0250).
- Thiosulfate <=> Tetrathionate. 2 Thiosulfate + Decylubiquinone <=> Tetrathionate + Decylubiquinol (R07177, EC 1.8.5.2). Catalysed by thiosulfate dehydrogenase (quinone) large subunit: CT1188.
- Thiosulfate <=> Sulfate. Thiosulfate + 5 H2O + 8 Ferricytochrome c <=> 2 Sulfate + 8 Ferrocytochrome c + 10 H+ (R10151). Catalysed by L-cysteine S-thiosulfotransferase: soxA (CT1019); L-cysteine S-thiosulfotransferase: soxX (CT1016); S-sulfosulfanyl-L-cysteine sulfohydrolase: soxB (CT1021); sulfur-oxidizing protein SoxY: soxY (CT1017); sulfur-oxidizing protein SoxZ: soxZ (CT1018).
- Hydrogen sulfide <=> Sulfur. Hydrogen sulfide + 2 Ferricytochrome c <=> Sulfur + 2 Ferrocytochrome c + 2 H+ (R09499, EC 1.8.2.3). Catalysed by sulfide dehydrogenase [flavocytochrome c] flavoprotein chain: fccB-1 (CT1015), fccB-2 (CT2081); cytochrome subunit of sulfide dehydrogenase: fccA (CT2080).
- (Z)-But-2-ene-1,2,3-tricarboxylate <=> (2S,3R)-3-Hydroxybutane-1,2,3-tricarboxylate. (2S,3R)-3-Hydroxybutane-1,2,3-tricarboxylate <=> (Z)-But-2-ene-1,2,3-tricarboxylate + H2O (R04425, EC 4.2.1.99). Catalysed by aconitate hydratase 2 / 2-methylisocitrate dehydratase: acn.
- Acetaldehyde <=> Acetate. Acetaldehyde + NAD+ + H2O <=> Acetate + NADH + H+ (R00710, EC 1.2.1.3). Catalysed by aldehyde dehydrogenase (NAD+): aldA (CT1886).
- Acetylene <=> Ethylene. Acetylene + Reduced ferredoxin + 2 H+ + ATP + H2O <=> Ethylene + Oxidized ferredoxin + ADP + Orthophosphate (R05496, EC 1.18.6.1). Catalysed by nitrogenase molybdenum-iron protein alpha chain: nifD (CT1536); nitrogenase iron protein NifH: nifH (CT1533); nitrogenase molybdenum-iron protein beta chain: nifK (CT1537).
- Pyruvate <=> Acetyl-CoA. Pyruvate + CoA + NAD+ <=> Acetyl-CoA + CO2 + NADH + H+ (R00209, EC 1.2.1.104). Catalysed by dihydrolipoyl dehydrogenase: lpd-1 (CT1298).
- Succinate semialdehyde <=> Succinate. Succinate semialdehyde + NAD+ + H2O <=> Succinate + NADH + H+ (R00713, EC 1.2.1.16). Catalysed by succinate-semialdehyde dehydrogenase / glutarate-semialdehyde dehydrogenase: CT1573.
- Succinate semialdehyde <=> Succinate. Succinate semialdehyde + NADP+ + H2O <=> Succinate + NADPH + H+ (R00714, EC 1.2.1.16, 1.2.1.79). Catalysed by succinate-semialdehyde dehydrogenase / glutarate-semialdehyde dehydrogenase: CT1573.
- Oxaloacetate <=> Phosphoenolpyruvate. GTP + Oxaloacetate <=> GDP + Phosphoenolpyruvate + CO2 (R00431, EC 4.1.1.32). Catalysed by phosphoenolpyruvate carboxykinase (GTP): pckA (CT2232).
- Oxaloacetate <=> Phosphoenolpyruvate. ITP + Oxaloacetate <=> IDP + Phosphoenolpyruvate + CO2 (R00726, EC 4.1.1.32). Catalysed by phosphoenolpyruvate carboxykinase (GTP): pckA.
- L-Glutamate <=> L-Glutamine. 2 L-Glutamate + NADP+ <=> L-Glutamine + 2-Oxoglutarate + NADPH + H+ (R00114, EC 1.4.1.13). Catalysed by glutamate synthase (NADPH) large chain: gltB; glutamate synthase (NADPH) small chain: CT0282, gltD, gltD-1.
- L-Glutamate <=> 2-Oxoglutarate. L-Glutamate + NAD+ + H2O <=> 2-Oxoglutarate + Ammonia + NADH + H+ (R00243, EC 1.4.1.3). Catalysed by glutamate dehydrogenase (NAD(P)+): gdhA.
- 2-Oxoglutarate <=> Succinyl-CoA. 2-Oxoglutarate + CoA + NAD+ <=> Succinyl-CoA + CO2 + NADH + H+ (R08549, EC 1.2.1.105). Catalysed by dihydrolipoyl dehydrogenase: lpd-1.
- L-Glutamate <=> L-Glutamyl-tRNA(Glu). tRNA(Glu) + L-Glutamate + ATP <=> L-Glutamyl-tRNA(Glu) + Diphosphate + AMP (R05578, EC 6.1.1.17). Catalysed by glutamyl-tRNA synthetase: gltX (CT0299).
- L-Glutamyl-tRNA(Glu) <=> (S)-4-Amino-5-oxopentanoate. L-Glutamyl-tRNA(Glu) + NADPH + H+ <=> (S)-4-Amino-5-oxopentanoate + tRNA(Glu) + NADP+ (R04109, EC 1.2.1.70). Catalysed by glutamyl-tRNA reductase: hemA (CT1426).
- (S)-4-Amino-5-oxopentanoate <=> 5-Aminolevulinate. 5-Aminolevulinate <=> (S)-4-Amino-5-oxopentanoate (R02272, EC 5.4.3.8). Catalysed by glutamate-1-semialdehyde 2,1-aminomutase: hemL (CT2099).
- 5-Aminolevulinate <=> Porphobilinogen. 2 5-Aminolevulinate <=> Porphobilinogen + 2 H2O (R00036, EC 4.2.1.24). Catalysed by porphobilinogen synthase: hemB (CT1431).
- Porphobilinogen <=> Hydroxymethylbilane. 4 Porphobilinogen + H2O <=> Hydroxymethylbilane + 4 Ammonia (R00084, EC 2.5.1.61). Catalysed by hydroxymethylbilane synthase: hemC (CT1427).
- Hydroxymethylbilane <=> Uroporphyrinogen III. Hydroxymethylbilane <=> Uroporphyrinogen III + H2O (R03165, EC 4.2.1.75). Catalysed by uroporphyrinogen-III synthase: hemD (CT1428); uroporphyrinogen III methyltransferase / synthase: CT2238.
- Uroporphyrinogen III <=> Precorrin 2. 2 S-Adenosyl-L-methionine + Uroporphyrinogen III <=> 2 S-Adenosyl-L-homocysteine + Precorrin 2 (R03194, EC 2.1.1.107). Catalysed by uroporphyrin-III C-methyltransferase: cobA (CT0390), CT1763; uroporphyrinogen III methyltransferase / synthase: CT2238.
- D-Fructose 6-phosphate <=> D-Erythrose 4-phosphate. D-Fructose 6-phosphate + Orthophosphate <=> Acetyl phosphate + D-Erythrose 4-phosphate + H2O (R00761, EC 4.1.2.22). Catalysed by xylulose-5-phosphate/fructose-6-phosphate phosphoketolase: xfp (CT1524).
- D-Fructose 6-phosphate <=> D-Fructose 1,6-bisphosphate. Diphosphate + D-Fructose 6-phosphate <=> Orthophosphate + D-Fructose 1,6-bisphosphate (R00764, EC 2.7.1.90). Catalysed by ATP-dependent phosphofructokinase / diphosphate-dependent phosphofructokinase: pfk-2.
- D-Ribose 5-phosphate <=> 5-Phospho-alpha-D-ribose 1-diphosphate. ATP + D-Ribose 5-phosphate <=> AMP + 5-Phospho-alpha-D-ribose 1-diphosphate (R01049, EC 2.7.6.1). Catalysed by ribose-phosphate pyrophosphokinase: prsA (CT1361).
- L-Serine <=> O-Acetyl-L-serine. L-Serine + Acetyl-CoA <=> O-Acetyl-L-serine + CoA (R00586, EC 2.3.1.30). Catalysed by serine O-acetyltransferase: cysE (CT1436).
- Hydrogen sulfide + O-Acetyl-L-serine <=> Acetate + L-Cysteine. O-Acetyl-L-serine + Hydrogen sulfide <=> L-Cysteine + Acetate (R00897, EC 2.5.1.47). Catalysed by cysteine synthase: cysK (CT0700).
- L-Serine <=> 5,10-Methylenetetrahydromethanopterin. L-Serine + 5,6,7,8-Tetrahydromethanopterin <=> 5,10-Methylenetetrahydromethanopterin + Glycine + H2O (R09099, EC 2.1.2.1). Catalysed by glycine hydroxymethyltransferase: glyA.
- 2-Phospho-D-glycerate <=> 3-Phospho-D-glycerate (R01518, EC 5.4.2.11). Catalysed by 2,3-bisphosphoglycerate-dependent phosphoglycerate mutase: gpmA (CT0399).
- alpha-D-Glucose 6-phosphate <=> beta-D-Fructose 6-phosphate (R02740, EC 5.3.1.9). Catalysed by glucose-6-phosphate isomerase: pgi.
- L-Aspartate 4-semialdehyde <=> (2S,4S)-4-Hydroxy-2,3,4,5-tetrahydrodipicolinate. L-Aspartate 4-semialdehyde + Pyruvate <=> (2S,4S)-4-Hydroxy-2,3,4,5-tetrahydrodipicolinate + H2O (R10147, EC 4.3.3.7). Catalysed by 4-hydroxy-tetrahydrodipicolinate synthase: dapA (CT1624).
- Ammonia <=> L-Glutamine. ATP + L-Glutamate + Ammonia <=> ADP + Orthophosphate + L-Glutamine (R00253, EC 6.3.1.2). Catalysed by glutamine synthetase: glnA (CT1411).
- 3'-Phosphoadenylyl sulfate <=> Adenylyl sulfate. 3'-Phosphoadenylyl sulfate + H2O <=> Adenylyl sulfate + Orthophosphate (R00508, EC 3.1.3.7). Catalysed by bifunctional oligoribonuclease and PAP phosphatase NrnA: CT1181.
- O-Succinyl-L-homoserine + Hydrogen sulfide <=> L-Homocysteine + Succinate (R01288, EC 2.5.1.48). Catalysed by cystathionine gamma-synthase: CT0701.
- Hydrogen sulfide <=> Polysulfide. n Hydrogen sulfide + n Quinone <=> Polysulfide + n Hydroquinone (R10152, EC 1.8.5.4). Catalysed by sulfide:quinone oxidoreductase: CT0117, CT0876, CT1025, CT1087.
- Nitrogen <=> Ammonia. 16 ATP + Nitrogen + 8 Reduced ferredoxin + 8 H+ + 16 H2O <=> 16 Orthophosphate + 16 ADP + 8 Oxidized ferredoxin + 2 Ammonia + Hydrogen (R05185, EC 1.18.6.1). Catalysed by nitrogenase molybdenum-iron protein alpha chain: nifD; nitrogenase iron protein NifH: nifH; nitrogenase molybdenum-iron protein beta chain: nifK.
- UDP-glucose <=> UDP-glucuronate. UDP-glucose + H2O + 2 NAD+ <=> UDP-glucuronate + 2 NADH + 2 H+ (R00286, EC 1.1.1.22). Catalysed by UDPglucose 6-dehydrogenase: CT1177.
- Trithionate <=> HSO3-. Trithionate + HO- + NAD+ + 2 H2O <=> 3 HSO3- + NADH + H+ (R00295, EC 1.8.1.22). Catalysed by dissimilatory sulfite reductase alpha subunit: dsrA-1, dsrA-2; dissimilatory sulfite reductase beta subunit: dsrB-1; dissimilatory sulfite reductase flavoprotein subunit: CT0854, CT2247.
- O-Phospho-L-serine <=> L-Serine. O-Phospho-L-serine + H2O <=> L-Serine + Orthophosphate (R00582, EC 3.1.3.3). Catalysed by phosphoserine phosphatase: serB (CT0173).
- Ethanol <=> Acetaldehyde. Ethanol + NAD+ <=> Acetaldehyde + NADH + H+ (R00754, EC 1.1.1.1). Catalysed by alcohol dehydrogenase, propanol-preferring: CT1275.
- D-Fructose 1-phosphate <=> Glycerone phosphate. D-Fructose 1-phosphate <=> Glycerone phosphate + D-Glyceraldehyde (R02568, EC 4.1.2.13). Catalysed by fructose-bisphosphate aldolase, class II: fbaA.
- beta-D-Glucose <=> beta-D-Glucose 6-phosphate. ATP + beta-D-Glucose <=> ADP + beta-D-Glucose 6-phosphate (R01600, EC 2.7.1.2). Catalysed by glucokinase: CT2007.
- alpha-D-Glucose <=> alpha-D-Glucose 6-phosphate. ATP + alpha-D-Glucose <=> ADP + alpha-D-Glucose 6-phosphate (R01786, EC 2.7.1.2). Catalysed by glucokinase: CT2007.
- Benzoyl phosphate <=> Benzoate. Benzoyl phosphate + H2O <=> Benzoate + Orthophosphate (R01421, EC 3.6.1.7). Catalysed by acylphosphatase: CT0126.
- L-Homoserine <=> O-Phospho-L-homoserine. ATP + L-Homoserine <=> ADP + O-Phospho-L-homoserine (R01771, EC 2.7.1.39). Catalysed by homoserine kinase: thrB (CT2034).
- O-Phospho-L-homoserine <=> L-Threonine. O-Phospho-L-homoserine + H2O <=> L-Threonine + Orthophosphate (R01466, EC 4.2.3.1). Catalysed by threonine synthase: thrC (CT2035).
- L-Homoserine <=> L-Aspartate 4-semialdehyde. L-Homoserine + NAD+ <=> L-Aspartate 4-semialdehyde + NADH + H+ (R01773, EC 1.1.1.3). Catalysed by bifunctional aspartokinase / homoserine dehydrogenase 1: thrA.
- L-Homoserine <=> L-Aspartate 4-semialdehyde. L-Homoserine + NADP+ <=> L-Aspartate 4-semialdehyde + NADPH + H+ (R01775, EC 1.1.1.3). Catalysed by bifunctional aspartokinase / homoserine dehydrogenase 1: thrA.
- L-Homoserine <=> O-Succinyl-L-homoserine. Succinyl-CoA + L-Homoserine <=> CoA + O-Succinyl-L-homoserine (R01777, EC 2.3.1.46). Catalysed by homoserine O-acetyltransferase/O-succinyltransferase: met2 (CT0605).
- LL-2,6-Diaminoheptanedioate <=> meso-2,6-Diaminoheptanedioate (R02735, EC 5.1.1.7). Catalysed by diaminopimelate epimerase: dapF (CT2021).
- meso-2,6-Diaminoheptanedioate <=> L-Lysine. meso-2,6-Diaminoheptanedioate <=> L-Lysine + CO2 (R00451, EC 4.1.1.20). Catalysed by diaminopimelate decarboxylase: lysA (CT1371).
- D-Fructose <=> D-Fructose 1-phosphate. Protein N(pi)-phospho-L-histidine + D-Fructose <=> Protein histidine + D-Fructose 1-phosphate (R03232, EC 2.7.1.202). Catalysed by fructose PTS system EIIA component: CT0235.
- D-Allose 6-phosphate <=> D-Allulose 6-phosphate (R09030, EC 5.3.1.6). Catalysed by ribose 5-phosphate isomerase B: rpiB.
- 2,3,4,5-Tetrahydrodipicolinate <=> (2S,4S)-4-Hydroxy-2,3,4,5-tetrahydrodipicolinate. 2,3,4,5-Tetrahydrodipicolinate + NAD+ + H2O <=> (2S,4S)-4-Hydroxy-2,3,4,5-tetrahydrodipicolinate + NADH + H+ (R04198, EC 1.17.1.8). Catalysed by 4-hydroxy-tetrahydrodipicolinate reductase: dapB (CT1850).
- 2,3,4,5-Tetrahydrodipicolinate <=> (2S,4S)-4-Hydroxy-2,3,4,5-tetrahydrodipicolinate. 2,3,4,5-Tetrahydrodipicolinate + NADP+ + H2O <=> (2S,4S)-4-Hydroxy-2,3,4,5-tetrahydrodipicolinate + NADPH + H+ (R04199, EC 1.17.1.8). Catalysed by 4-hydroxy-tetrahydrodipicolinate reductase: dapB.
- 2,3,4,5-Tetrahydrodipicolinate <=> N-Succinyl-2-L-amino-6-oxoheptanedioate. Succinyl-CoA + 2,3,4,5-Tetrahydrodipicolinate + H2O <=> CoA + N-Succinyl-2-L-amino-6-oxoheptanedioate (R04365, EC 2.3.1.117). Catalysed by 2,3,4,5-tetrahydropyridine-2,6-dicarboxylate N-succinyltransferase: dapD (CT2259).
- N-Succinyl-LL-2,6-diaminoheptanedioate <=> N-Succinyl-2-L-amino-6-oxoheptanedioate. N-Succinyl-LL-2,6-diaminoheptanedioate + 2-Oxoglutarate <=> N-Succinyl-2-L-amino-6-oxoheptanedioate + L-Glutamate (R04475, EC 2.6.1.17). Catalysed by acetylornithine/N-succinyldiaminopimelate aminotransferase: argD (CT0367).
- Chloroacetaldehyde <=> Chloroacetic acid. Chloroacetaldehyde + NAD+ + H2O <=> Chloroacetic acid + NADH + H+ (R05286, EC 1.2.1.3). Catalysed by aldehyde dehydrogenase (NAD+): aldA.
- trans-3-Chloro-2-propene-1-ol <=> trans-3-Chloroallyl aldehyde. trans-3-Chloro-2-propene-1-ol + NAD+ <=> trans-3-Chloroallyl aldehyde + NADH + H+ (R05233, EC 1.1.1.1). Catalysed by alcohol dehydrogenase, propanol-preferring: CT1275.
- trans-3-Chloroallyl aldehyde <=> trans-3-Chloroacrylic acid. trans-3-Chloroallyl aldehyde + H2O <=> trans-3-Chloroacrylic acid + 2 H+ (R05237, EC 1.2.1.3). Catalysed by aldehyde dehydrogenase (NAD+): aldA.
- cis-3-Chloro-2-propene-1-ol <=> cis-3-Chloroallyl aldehyde. cis-3-Chloro-2-propene-1-ol + NAD+ <=> cis-3-Chloroallyl aldehyde + NADH + H+ (R05234, EC 1.1.1.1). Catalysed by alcohol dehydrogenase, propanol-preferring: CT1275.
- cis-3-Chloroallyl aldehyde <=> cis-3-Chloroacrylic acid. cis-3-Chloroallyl aldehyde + H2O <=> cis-3-Chloroacrylic acid + 2 H+ (R05238, EC 1.2.1.3). Catalysed by aldehyde dehydrogenase (NAD+): aldA.
- 1-Hydroxymethylnaphthalene <=> 1-Naphthaldehyde. 1-Hydroxymethylnaphthalene + NAD+ <=> 1-Naphthaldehyde + NADH + H+ (R06917, EC 1.1.1.1). Catalysed by alcohol dehydrogenase, propanol-preferring: CT1275.
- (2-Naphthyl)methanol <=> 2-Naphthaldehyde. (2-Naphthyl)methanol + NAD+ <=> 2-Naphthaldehyde + NADH + H+ (R06927, EC 1.1.1.1). Catalysed by alcohol dehydrogenase, propanol-preferring: CT1275.
- 2,4-Diamino-6-nitrotoluene <=> 2,4-Diamino-6-hydroxylaminotoluene (R08034, EC 1.12.99.6). Catalysed by hydrogenase large subunit: hupL (CT0777).
- 2,4-Diamino-6-hydroxylaminotoluene <=> 2,4,6-Triaminotoluene (R08035, EC 1.8.1.22). Catalysed by dissimilatory sulfite reductase alpha subunit: dsrA-1, dsrA-2; dissimilatory sulfite reductase beta subunit: dsrB-1; dissimilatory sulfite reductase flavoprotein subunit: CT0854, CT2247.

[Modules complete in this genome]
- Pentose phosphate pathway (Pentose phosphate cycle) (M00004)
- Pentose phosphate pathway, oxidative phase, glucose-6P => ribulose-5P (M00006)
- Pentose phosphate pathway, non-oxidative phase, fructose-6P => ribose-5P (M00007)
- Reductive citrate cycle (Arnon-Buchanan cycle) (M00173)
- Sulfur oxidation, SOX system, thiosulfate => sulfate (M00595)
- Dissimilatory sulfate reduction, sulfate => H2S (M00596)
- CAM (Crassulacean acid metabolism), dark (M00168)
- Nitrogen fixation, nitrogen => ammonia (M00175)
- Sulfide oxidation, sulfide => sulfur (M00985)
